Carnobacterium_maltaromaticum_A35_bc79__testmultiplegenomes.RAST.fbamodel (TheMEMOLab/SalmonMicrobialGenomeAtlas_SMGA): Galactose metabolism
Organism: Carnobacterium maltaromaticum
7 reactions and 29 genes.
The model file names no subsystems; reactions are grouped by the subsystem or pathway that their identifiers have in BiGG, VMH, KEGG or MetaCyc, so a group may be only a fragment of its pathway.

- ATP + D-Tagatose 6-phosphate <-> ADP + H+ + D-Tagatose 1,6-biphosphate in the cytosol_0. ATP:D-tagatose-6-phosphate 1-phosphotransferase (EC 2.7.1.11, 2.7.1.144, 2.7.1.56), encoded by Carnobacterium_maltaromaticum_A35_bc79__testmultiplegenomes.RAST.CDS.1805 or (Carnobacterium_maltaromaticum_A35_bc79__testmultiplegenomes.RAST.CDS.142 or Carnobacterium_maltaromaticum_A35_bc79__testmultiplegenomes.RAST.CDS.2829).
- D-Tagatose 1,6-biphosphate <-> Glycerone-phosphate + Glyceraldehyde3-phosphate in the cytosol_0. D tagatose 1 6 bisphosphate D glyceraldehyde 3 phosphate lyase glycerone phosphate forming (EC 4.1.2.40), encoded by Carnobacterium_maltaromaticum_A35_bc79__testmultiplegenomes.RAST.CDS.2828 or Carnobacterium_maltaromaticum_A35_bc79__testmultiplegenomes.RAST.CDS.987 or Carnobacterium_maltaromaticum_A35_bc79__testmultiplegenomes.RAST.CDS.988.
- UDP-glucose <-> UDP-galactose in the cytosol_0. UDPglucose 4-epimerase (EC 5.1.3.2), encoded by Carnobacterium_maltaromaticum_A35_bc79__testmultiplegenomes.RAST.CDS.3545 or Carnobacterium_maltaromaticum_A35_bc79__testmultiplegenomes.RAST.CDS.16 or Carnobacterium_maltaromaticum_A35_bc79__testmultiplegenomes.RAST.CDS.3186 or Carnobacterium_maltaromaticum_A35_bc79__testmultiplegenomes.RAST.CDS.17.
- UDP-galactose <-> UDP-D-galacto-1,4-furanose in the cytosol_0. UDP-D-galactopyranose furanomutase (EC 5.4.99.9), encoded by Carnobacterium_maltaromaticum_A35_bc79__testmultiplegenomes.RAST.CDS.3967 or Carnobacterium_maltaromaticum_A35_bc79__testmultiplegenomes.RAST.CDS.3968.
- H2O + Sucrose -> D-Glucose + D-Fructose in the cytosol_0. sucrose glucohydrolase (EC 3.2.1.10, 3.2.1.20, 3.2.1.48), encoded by Carnobacterium_maltaromaticum_A35_bc79__testmultiplegenomes.RAST.CDS.605 or Carnobacterium_maltaromaticum_A35_bc79__testmultiplegenomes.RAST.CDS.604.
- Dulcose + Protein N-pros-phosphohistidine <-> Galactitol 1-phosphate + Protein histidine in the cytosol_0. Protein-N(pai)-phosphohistidine:sugar N(pai)-phosphotransferase (EC 2.7.1.69), encoded by Carnobacterium_maltaromaticum_A35_bc79__testmultiplegenomes.RAST.CDS.145 or Carnobacterium_maltaromaticum_A35_bc79__testmultiplegenomes.RAST.CDS.146 or (Carnobacterium_maltaromaticum_A35_bc79__testmultiplegenomes.RAST.CDS.3610 or Carnobacterium_maltaromaticum_A35_bc79__testmultiplegenomes.RAST.CDS.3609) or (Carnobacterium_maltaromaticum_A35_bc79__testmultiplegenomes.RAST.CDS.790 or Carnobacterium_maltaromaticum_A35_bc79__testmultiplegenomes.RAST.CDS.3611 or Carnobacterium_maltaromaticum_A35_bc79__testmultiplegenomes.RAST.CDS.282) or (Carnobacterium_maltaromaticum_A35_bc79__testmultiplegenomes.RAST.CDS.891 or Carnobacterium_maltaromaticum_A35_bc79__testmultiplegenomes.RAST.CDS.3612 or Carnobacterium_maltaromaticum_A35_bc79__testmultiplegenomes.RAST.CDS.90 or Carnobacterium_maltaromaticum_A35_bc79__testmultiplegenomes.RAST.CDS.281).
- H2O + N-Acetyl-D-galactosamine 6-phosphate <-> Acetate + D-Galactosamine 6-phosphate in the cytosol_0. N-Acetyl-D-galactosamine 6-phosphate amidohydrolase (EC 3.5.1.25), encoded by (Carnobacterium_maltaromaticum_A35_bc79__testmultiplegenomes.RAST.CDS.3152 or Carnobacterium_maltaromaticum_A35_bc79__testmultiplegenomes.RAST.CDS.476 or Carnobacterium_maltaromaticum_A35_bc79__testmultiplegenomes.RAST.CDS.477) or Carnobacterium_maltaromaticum_A35_bc79__testmultiplegenomes.RAST.CDS.2830.